Inositol phosphate metabolism in Helicobacter pylori R037c
Subsystem of AGORA2 Helicobacter pylori R037c, a genome-scale metabolic model of Helicobacter pylori R037c, version 2.01. It holds 3 reactions and 4 genes.
Reactions are grouped by the subsystem they have in other AGORA2 strains.

1. Inositol-1, 4, 5-Trisphosphate 3-Kinase (MI145PK)
   ATP + 1D-myo-inositol 1,4,5-trisphosphate(6-) -> ADP + H+ + 1D-myo-inositol 1,3,4,5-tetrakisphosphate(8-)  (cytoplasm)
   Genes: WP_000833943.1 or OUK_RS05020

2. myo-Inositol-hexakisphosphate 6-phosphohydrolase (MINOHPPH)
   H2O + myo-inositol hexakisphosphate(12-) <-> myo-inositol 1,3,4,5,6-pentakisphosphate(10-) + phosphate  (cytoplasm)
   Genes: OUK_RS06600

3. ATP:1-phosphatidyl-1D-myo-inositol-4-phosphate 5-phosphotransferase (PMIPPT)
   ATP + 1-phosphatidyl-1D-myo-inositol 4-phosphate(3-) <-> ADP + H+ + phosphatidylinositol 4,5-bisphosphate  (cytoplasm)
   Genes: WP_001164277.1

Genes: WP_000833943.1, OUK_RS05020, OUK_RS06600, WP_001164277.1